AGORA 1.03 Achromobacter xylosoxidans A8: Glycolysis/gluconeogenesis
Organism: Achromobacter xylosoxidans A8
26 reactions and 53 genes.

- ethanol + NAD+ <-> acetaldehyde + H+ + NADH in the cytosol. alcohol dehydrogenase (ethanol) (EC 1.1.1.1, 1.1.1.71), encoded by ((g.3268.peg.3544 or g.3268.peg.6542 or g.3268.peg.6407 or g.3268.peg.2710 or g.3268.peg.3069 or g.3268.peg.2649 or g.3268.peg.2844 or g.3268.peg.5619 or g.3268.peg.4995 or g.3268.peg.6660 or g.3268.peg.3941)) or ((g.3268.peg.2710 or g.3268.peg.6542 or g.3268.peg.6407 or g.3268.peg.3544 or g.3268.peg.3941 or g.3268.peg.6660 or g.3268.peg.5619 or g.3268.peg.4995 or g.3268.peg.2844 or g.3268.peg.2649 or g.3268.peg.3069)).
- acetaldehyde + H2O + NAD+ -> acetate + 2 H+ + NADH in the cytosol. Aldehyde Dehydrogenase (Acetaldehyde, NAD) (EC 1.2.1.3, 1.2.1.5), encoded by g.3268.peg.4387 or g.3268.peg.5057 or g.3268.peg.1524 or g.3268.peg.2346 or g.3268.peg.3465 or g.3268.peg.4678 or g.3268.peg.6720 or g.3268.peg.2539.
- acetate + ATP + CoA -> Acetyl-CoA + AMP + Diphosphate in the cytosol. Acetyl Coenzyme A Synthetase (EC 6.2.1.1), encoded by 762376.5.peg.4379 or 762376.5.peg.6090.
- S-Acetyldihydrolipoamide + CoA <-> Acetyl-CoA + dihydrolipoamide in the cytosol. pyruvate dehydrogenase (dihydrolipoamide) reversible (EC 2.3.1.12, 2.3.1.168), encoded by g.3268.peg.1323 or g.3268.peg.5277.
- dihydrolipoamide + NAD+ -> H+ + lipoamide + NADH in the cytosol. pyruvate dehydrogenase (dihydrolipoamide dehydrogenase), encoded by ((g.3268.peg.4085 or g.3268.peg.1158)) or ((g.3268.peg.2610)) or ((g.3268.peg.275)) or ((g.3268.peg.5183 or g.3268.peg.1872)).
- H+ + lipoamide + pyruvate -> S-Acetyldihydrolipoamide + CO2 in the cytosol. pyruvate dehydrogenase (lipoamide) (EC 1.2.4.1), no gene assigned.
- D-Glycerate 2-phosphate <-> H2O + Phosphoenolpyruvate in the cytosol. Enolase (EC 4.2.1.11), encoded by 762376.5.peg.1608.
- ADP + H+ + Phosphoenolpyruvate -> ATP + pyruvate in the cytosol. Pyruvate Kinase (EC 2.7.1.40), encoded by g.3268.peg.6741.
- (S)-lactate + NAD+ <-> H+ + NADH + pyruvate in the cytosol. L-Lactate Dehydrogenase (EC 1.1.1.27), encoded by ((g.3268.peg.747 or g.3268.peg.2619 or g.3268.peg.3117 or g.3268.peg.3015)) or ((g.3268.peg.3117 or g.3268.peg.2619 or g.3268.peg.747 or g.3268.peg.3015)).
- ATP + H2O + pyruvate -> AMP + 2 H+ + Phosphoenolpyruvate + phosphate in the cytosol. phosphoenolpyruvate synthase (EC 2.7.9.2), encoded by g.3268.peg.2433 or g.3268.peg.2954.
- beta D-glucose <-> D-glucose in the cytosol. aldose 1-epimerase (glucose), reversible, encoded by g.3268.peg.3295.
- ATP + D-glucose -> ADP + D-Glucose 6-phosphate + H+ in the cytosol. Hexokinase (D-Glucose:ATP) (EC 2.7.1.1, 2.7.1.2), no gene assigned.
- D-Glucose 6-phosphate <-> beta-D-glucose 6-phosphate in the cytosol. alpha-D-Glucose 6-phosphate ketol-isomerase (EC 5.1.3.15, 5.3.1.9), encoded by g.3268.peg.3818 or g.3268.peg.5167.
- beta-D-glucose 6-phosphate <-> D-Fructose 6-phosphate in the cytosol. beta-D-Glucose 6-phosphate ketol-isomerase (EC 5.3.1.9), encoded by g.3268.peg.5167 or g.3268.peg.3818.
- ATP + D-Fructose 6-phosphate -> ADP + D-Fructose 1,6-bisphosphate + H+ in the cytosol. Phosphofructokinase (EC 2.7.1.11), no gene assigned.
- D-Fructose 1,6-bisphosphate <-> Dihydroxyacetone phosphate + Glyceraldehyde 3-phosphate in the cytosol. Fructose-Bisphosphate Aldolase (EC 4.1.2.13), encoded by 762376.5.peg.5068.
- Dihydroxyacetone phosphate <-> Glyceraldehyde 3-phosphate in the cytosol. Triose-Phosphate Isomerase (EC 5.3.1.1), encoded by 762376.5.peg.1257.
- Glyceraldehyde 3-phosphate + NAD+ + phosphate <-> 3-Phospho-D-glyceroyl phosphate + H+ + NADH in the cytosol. Glyceraldehyde-3-Phosphate Dehydrogenase (EC 1.2.1.12, 1.2.1.59), encoded by 762376.5.peg.5118.
- 3-Phospho-D-glyceroyl phosphate + H2O -> 3-Phospho-D-glycerate + H+ + phosphate in the cytosol. Acylphosphatase (EC 3.6.1.7), encoded by g.3268.peg.3205.
- 3-Phospho-D-glycerate + ATP <-> 3-Phospho-D-glyceroyl phosphate + ADP in the cytosol. Phosphoglycerate Kinase (EC 2.7.2.3), encoded by 762376.5.peg.5117.
- Glyceraldehyde 3-phosphate + NADP+ + phosphate <-> 3-Phospho-D-glyceroyl phosphate + H+ + NADPH in the cytosol. D-Glyceraldehyde-3-phosphate:NADP+ oxidoreductase(phosphorylating), encoded by g.3268.peg.3250 or g.3268.peg.5660 or g.3268.peg.3937.
- D-Glycerate 2-phosphate <-> 3-Phospho-D-glycerate in the cytosol. Phosphoglycerate Mutase (EC 5.4.2.1, 5.4.2.11, 5.4.2.12), encoded by 762376.5.peg.6082.
- D-Fructose 1,6-bisphosphate + H2O -> D-Fructose 6-phosphate + phosphate in the cytosol. Fructose-Bisphosphatase (EC 3.1.3.11), encoded by 762376.5.peg.1902.
- D-Glucose 6-phosphate <-> D-Fructose 6-phosphate in the cytosol. Glucose-6-Phosphate Isomerase (EC 5.3.1.9), encoded by 762376.5.peg.4488 or 762376.5.peg.5615.
- D-Glucose 1-phosphate <-> D-Glucose 6-phosphate in the cytosol. Phosphoglucomutase (EC 5.4.2.2, 5.4.2.5, 5.4.2.8), no gene assigned.
- GTP + Oxaloacetate -> CO2 + GDP + Phosphoenolpyruvate in the cytosol. Phosphoenolpyruvate Carboxykinase (GTP), encoded by 762376.5.peg.2405.

Genes: 762376.5.peg.4379, 762376.5.peg.6090, g.3268.peg.3205, g.3268.peg.3544, g.3268.peg.6542, g.3268.peg.6407, g.3268.peg.2710, g.3268.peg.3069, g.3268.peg.2649, g.3268.peg.2844, g.3268.peg.5619, g.3268.peg.4995, g.3268.peg.6660, g.3268.peg.3941, g.3268.peg.4387, g.3268.peg.5057, g.3268.peg.1524, g.3268.peg.2346, g.3268.peg.3465, g.3268.peg.4678, g.3268.peg.6720, g.3268.peg.2539, 762376.5.peg.1608, 762376.5.peg.5068, 762376.5.peg.1902, g.3268.peg.3818, g.3268.peg.5167, g.3268.peg.3295, 762376.5.peg.5118, g.3268.peg.3250, g.3268.peg.5660, g.3268.peg.3937, g.3268.peg.747, g.3268.peg.2619, g.3268.peg.3117, g.3268.peg.3015, g.3268.peg.1323, g.3268.peg.5277, g.3268.peg.4085, g.3268.peg.1158, g.3268.peg.2610, g.3268.peg.275, g.3268.peg.5183, g.3268.peg.1872, 762376.5.peg.2405, 762376.5.peg.4488, 762376.5.peg.5615, 762376.5.peg.5117, 762376.5.peg.6082, g.3268.peg.2433, g.3268.peg.2954, g.3268.peg.6741, 762376.5.peg.1257